One subsystem of The Consensus Genome-Scale Metabolic Model of Yeast (hongzhonglu/digital_cell_course), a genome-scale metabolic model of Saccharomyces cerevisiae S288C: 359 reactions and 22 genes (part 1 of 3).

- choline phosphate + CTP + H+ => CDP-choline + diphosphate in the cytoplasm. choline phosphate cytididyltransferase (EC 2.7.7.15), encoded by PCT1 [YGR202C].
- ATP + ethanolamine => ADP + H+ + O-phosphoethanolamine in the cytoplasm. ethanolamine kinase (EC 2.7.1.32, 2.7.1.82), encoded by EKI1 [YDR147W] or CKI1 [YLR133W]. PMID 9506987.
- FAD + glycerol 3-phosphate + H+ => dihydroxyacetone phosphate + FADH2 in the mitochondrion. glycerol-3-phosphate dehydrogenase (fad) (EC 1.1.5.3), encoded by GUT2 [YIL155C]. model.S(606,384) curated (PR #222)
- dihydroxyacetone phosphate + H+ + NADH => glycerol 3-phosphate + NAD in the cytoplasm. glycerol-3-phosphate dehydrogenase (NAD) (EC 1.1.1.8), encoded by GPD1 [YDL022W] or GPD2 [YOL059W]. PMID 8196651.
- H2O + sn-glycero-3-phosphocholine => choline + glycerol 3-phosphate + H+ in the cytoplasm. glycerophosphodiester phosphodiesterase (glycerophosphocholine) (EC 3.1.4.46), encoded by GDE1 [YPL110C]. PMID 16141200.
- H+ + phosphatidate (1-16:0, 2-16:1) + CTP <=> diphosphate + CDP-diacylglycerol (1-16:0, 2-16:1) in the endoplasmic reticulum membrane. CDP-diacylglycerol synthase (1-16:0, 2-16:1), ER membrane (EC 2.7.7.41), encoded by CDS1 [YBR029C]. PMID 22345606.
- CDP-diacylglycerol (1-16:0, 2-16:1) + L-serine => 2 H+ + CMP + phosphatidyl-L-serine (1-16:0, 2-16:1) in the endoplasmic reticulum membrane. PS synthase (1-16:0, 2-16:1), ER membrane (EC 2.7.8.8), encoded by CHO1 [YER026C]. PMID 22345606. model.S(1281,1138) curated (PR #222)
- H+ + phosphatidate (1-16:1, 2-16:1) + CTP <=> diphosphate + CDP-diacylglycerol (1-16:1, 2-16:1) in the endoplasmic reticulum membrane. CDP-diacylglycerol synthase (1-16:1, 2-16:1), ER membrane (EC 2.7.7.41), encoded by CDS1 [YBR029C]. PMID 22345606.
- CDP-diacylglycerol (1-16:1, 2-16:1) + L-serine => 2 H+ + CMP + phosphatidyl-L-serine (1-16:1, 2-16:1) in the endoplasmic reticulum membrane. PS synthase (1-16:1, 2-16:1), ER membrane (EC 2.7.8.8), encoded by CHO1 [YER026C]. PMID 22345606. model.S(1281,1139) curated (PR #222)
- H+ + phosphatidate (1-18:0, 2-16:1) + CTP <=> diphosphate + CDP-diacylglycerol (1-18:0, 2-16:1) in the endoplasmic reticulum membrane. CDP-diacylglycerol synthase (1-18:0, 2-16:1), ER membrane (EC 2.7.7.41), encoded by CDS1 [YBR029C]. PMID 22345606.
- CDP-diacylglycerol (1-18:0, 2-16:1) + L-serine => 2 H+ + CMP + phosphatidyl-L-serine (1-18:0, 2-16:1) in the endoplasmic reticulum membrane. PS synthase (1-18:0, 2-16:1), ER membrane (EC 2.7.8.8), encoded by CHO1 [YER026C]. PMID 22345606. model.S(1281,1140) curated (PR #222)
- H+ + phosphatidate (1-18:1, 2-16:1) + CTP <=> diphosphate + CDP-diacylglycerol (1-18:1, 2-16:1) in the endoplasmic reticulum membrane. CDP-diacylglycerol synthase (1-18:1, 2-16:1), ER membrane (EC 2.7.7.41), encoded by CDS1 [YBR029C]. PMID 22345606.
- CDP-diacylglycerol (1-18:1, 2-16:1) + L-serine => 2 H+ + CMP + phosphatidyl-L-serine (1-18:1, 2-16:1) in the endoplasmic reticulum membrane. PS synthase (1-18:1, 2-16:1), ER membrane (EC 2.7.8.8), encoded by CHO1 [YER026C]. PMID 22345606. model.S(1281,1141) curated (PR #222)
- H+ + phosphatidate (1-16:0, 2-18:1) + CTP <=> diphosphate + CDP-diacylglycerol (1-16:0, 2-18:1) in the endoplasmic reticulum membrane. CDP-diacylglycerol synthase (1-16:0, 2-18:1), ER membrane (EC 2.7.7.41), encoded by CDS1 [YBR029C]. PMID 22345606.
- CDP-diacylglycerol (1-16:0, 2-18:1) + L-serine => 2 H+ + CMP + phosphatidyl-L-serine (1-16:0, 2-18:1) in the endoplasmic reticulum membrane. PS synthase (1-16:0, 2-18:1), ER membrane (EC 2.7.8.8), encoded by CHO1 [YER026C]. PMID 22345606. model.S(1281,1142) curated (PR #222)
- H+ + phosphatidate (1-16:1, 2-18:1) + CTP <=> diphosphate + CDP-diacylglycerol (1-16:1, 2-18:1) in the endoplasmic reticulum membrane. CDP-diacylglycerol synthase (1-16:1, 2-18:1), ER membrane (EC 2.7.7.41), encoded by CDS1 [YBR029C]. PMID 22345606.
- CDP-diacylglycerol (1-16:1, 2-18:1) + L-serine => 2 H+ + CMP + phosphatidyl-L-serine (1-16:1, 2-18:1) in the endoplasmic reticulum membrane. PS synthase (1-16:1, 2-18:1), ER membrane (EC 2.7.8.8), encoded by CHO1 [YER026C]. PMID 22345606. model.S(1281,1143) curated (PR #222)
- H+ + phosphatidate (1-18:0, 2-18:1) + CTP <=> diphosphate + CDP-diacylglycerol (1-18:0, 2-18:1) in the endoplasmic reticulum membrane. CDP-diacylglycerol synthase (1-18:0, 2-18:1), ER membrane (EC 2.7.7.41), encoded by CDS1 [YBR029C]. PMID 22345606.
- CDP-diacylglycerol (1-18:0, 2-18:1) + L-serine => 2 H+ + CMP + phosphatidyl-L-serine (1-18:0, 2-18:1) in the endoplasmic reticulum membrane. PS synthase (1-18:0, 2-18:1), ER membrane (EC 2.7.8.8), encoded by CHO1 [YER026C]. PMID 22345606. model.S(1281,1144) curated (PR #222)
- H+ + phosphatidate (1-18:1, 2-18:1) + CTP <=> diphosphate + CDP-diacylglycerol (1-18:1, 2-18:1) in the endoplasmic reticulum membrane. CDP-diacylglycerol synthase (1-18:1, 2-18:1), ER membrane (EC 2.7.7.41), encoded by CDS1 [YBR029C]. PMID 22345606.
- CDP-diacylglycerol (1-18:1, 2-18:1) + L-serine => 2 H+ + CMP + phosphatidyl-L-serine (1-18:1, 2-18:1) in the endoplasmic reticulum membrane. PS synthase (1-18:1, 2-18:1), ER membrane (EC 2.7.8.8), encoded by CHO1 [YER026C]. PMID 22345606. model.S(1281,1145) curated (PR #222)
- phosphatidate (1-16:0, 2-16:1) + CTP + H+ <=> diphosphate + CDP-diacylglycerol (1-16:0, 2-16:1) in the mitochondrial membrane. CDP-diacylglycerol synthase (1-16:0, 2-16:1), mitochondrial membrane (EC 2.7.7.41), encoded by CDS1 [YBR029C]. PMID 22345606.
- CTP + H+ + phosphatidate (1-16:1, 2-16:1) <=> diphosphate + CDP-diacylglycerol (1-16:1, 2-16:1) in the mitochondrial membrane. CDP-diacylglycerol synthase (1-16:1, 2-16:1), mitochondrial membrane (EC 2.7.7.41), encoded by CDS1 [YBR029C]. PMID 22345606.
- CTP + H+ + phosphatidate (1-18:0, 2-16:1) <=> diphosphate + CDP-diacylglycerol (1-18:0, 2-16:1) in the mitochondrial membrane. CDP-diacylglycerol synthase (1-18:0, 2-16:1), mitochondrial membrane (EC 2.7.7.41), encoded by CDS1 [YBR029C]. PMID 22345606.
- CTP + H+ + phosphatidate (1-18:1, 2-16:1) <=> diphosphate + CDP-diacylglycerol (1-18:1, 2-16:1) in the mitochondrial membrane. CDP-diacylglycerol synthase (1-18:1, 2-16:1), mitochondrial membrane (EC 2.7.7.41), encoded by CDS1 [YBR029C]. PMID 22345606.
- CTP + H+ + phosphatidate (1-16:0, 2-18:1) <=> diphosphate + CDP-diacylglycerol (1-16:0, 2-18:1) in the mitochondrial membrane. CDP-diacylglycerol synthase (1-16:0, 2-18:1), mitochondrial membrane (EC 2.7.7.41), encoded by CDS1 [YBR029C]. PMID 22345606.
- CTP + H+ + phosphatidate (1-16:1, 2-18:1) <=> diphosphate + CDP-diacylglycerol (1-16:1, 2-18:1) in the mitochondrial membrane. CDP-diacylglycerol synthase (1-16:1, 2-18:1), mitochondrial membrane (EC 2.7.7.41), encoded by CDS1 [YBR029C]. PMID 22345606.
- phosphatidyl-L-serine (1-16:0, 2-16:1) => CO2 + phosphatidylethanolamine (1-16:0, 2-16:1) in the mitochondrial membrane. PS decarboxylase (1-16:0, 2-16:1), mitochondrial membrane (EC 4.1.1.65), encoded by PSD1 [YNL169C]. PMID 22345606. model.S(1588,1156) curated (PR #222)
- phosphatidyl-L-serine (1-16:1, 2-16:1) => CO2 + phosphatidylethanolamine (1-16:1, 2-16:1) in the mitochondrial membrane. PS decarboxylase (1-16:1, 2-16:1), mitochondrial membrane (EC 4.1.1.65), encoded by PSD1 [YNL169C]. PMID 22345606. model.S(1588,1157) curated (PR #222)
- phosphatidyl-L-serine (1-18:0, 2-16:1) => CO2 + phosphatidylethanolamine (1-18:0, 2-16:1) in the mitochondrial membrane. PS decarboxylase (1-18:0, 2-16:1), mitochondrial membrane (EC 4.1.1.65), encoded by PSD1 [YNL169C]. PMID 22345606. model.S(1588,1158) curated (PR #222)
- phosphatidyl-L-serine (1-16:0, 2-18:1) => CO2 + phosphatidylethanolamine (1-16:0, 2-18:1) in the mitochondrial membrane. PS decarboxylase (1-16:0, 2-18:1), mitochondrial membrane (EC 4.1.1.65), encoded by PSD1 [YNL169C]. PMID 22345606. model.S(1588,1160) curated (PR #222)
- phosphatidyl-L-serine (1-18:0, 2-18:1) => CO2 + phosphatidylethanolamine (1-18:0, 2-18:1) in the mitochondrial membrane. PS decarboxylase (1-18:0, 2-18:1), mitochondrial membrane (EC 4.1.1.65), encoded by PSD1 [YNL169C]. PMID 22345606. model.S(1588,1162) curated (PR #222)
- diglyceride (1-16:0, 2-16:1) + CDP-ethanolamine => H+ + CMP + phosphatidylethanolamine (1-16:0, 2-16:1) in the endoplasmic reticulum membrane. ethanolaminephosphotransferase (1-16:0, 2-16:1), ER membrane (EC 2.7.8.1, 2.7.8.2), encoded by EPT1 [YHR123W]. PMID 22345606.
- phosphatidylethanolamine (1-16:0, 2-16:1) + S-adenosyl-L-methionine => H+ + S-adenosyl-L-homocysteine + phosphatidyl-N-methylethanolamine (1-16:0, 2-16:1) in the endoplasmic reticulum membrane. PE methyltransferase (1-16:0, 2-16:1), ER membrane (EC 2.1.1.17, 2.1.1.71), encoded by CHO2 [YGR157W] or OPI3 [YJR073C]. PMID 22345606.
- S-adenosyl-L-methionine + phosphatidyl-N-methylethanolamine (1-16:0, 2-16:1) => H+ + S-adenosyl-L-homocysteine + phosphatidyl-N,N-dimethylethanolamine (1-16:0, 2-16:1) in the endoplasmic reticulum membrane. phosphatidyl-N-methylethanolamine methyltransferase (1-16:0, 2-16:1), ER membrane (EC 2.1.1.17, 2.1.1.71), encoded by OPI3 [YJR073C]. PMID 22345606.
- S-adenosyl-L-methionine + phosphatidyl-N,N-dimethylethanolamine (1-16:0, 2-16:1) => H+ + S-adenosyl-L-homocysteine + phosphatidylcholine (1-16:0, 2-16:1) in the endoplasmic reticulum membrane. phosphatidyl-N,N-dimethylethanolamine methyltransferase (1-16:0, 2-16:1), ER membrane (EC 2.1.1.17, 2.1.1.71), encoded by OPI3 [YJR073C]. PMID 22345606.
- H2O + phosphatidylcholine (1-16:0, 2-16:1) => H+ + palmitoleate + 1-acylglycerophosphocholine (16:0) in the endoplasmic reticulum membrane. PC phospholipase B (1-16:0, 2-16:1), ER membrane (EC 3.1.1.5), encoded by NTE1 [YML059C]. PMID 22345606.
- H2O + 1-acylglycerophosphocholine (16:0) => H+ + palmitate + sn-glycero-3-phosphocholine in the endoplasmic reticulum membrane. LPC phospholipase B (16:0), ER membrane (EC 3.1.1.5), encoded by NTE1 [YML059C]. PMID 22345606.
- diglyceride (1-16:1, 2-16:1) + CDP-ethanolamine => H+ + CMP + phosphatidylethanolamine (1-16:1, 2-16:1) in the endoplasmic reticulum membrane. ethanolaminephosphotransferase (1-16:1, 2-16:1), ER membrane (EC 2.7.8.1, 2.7.8.2), encoded by EPT1 [YHR123W]. PMID 22345606.
- S-adenosyl-L-methionine + phosphatidylethanolamine (1-16:1, 2-16:1) => H+ + S-adenosyl-L-homocysteine + phosphatidyl-N-methylethanolamine (1-16:1, 2-16:1) in the endoplasmic reticulum membrane. PE methyltransferase (1-16:1, 2-16:1), ER membrane (EC 2.1.1.17, 2.1.1.71), encoded by CHO2 [YGR157W] or OPI3 [YJR073C]. PMID 22345606.
- S-adenosyl-L-methionine + phosphatidyl-N-methylethanolamine (1-16:1, 2-16:1) => H+ + S-adenosyl-L-homocysteine + phosphatidyl-N,N-dimethylethanolamine (1-16:1, 2-16:1) in the endoplasmic reticulum membrane. phosphatidyl-N-methylethanolamine methyltransferase (1-16:1, 2-16:1), ER membrane (EC 2.1.1.17, 2.1.1.71), encoded by OPI3 [YJR073C]. PMID 22345606.
- S-adenosyl-L-methionine + phosphatidyl-N,N-dimethylethanolamine (1-16:1, 2-16:1) => H+ + S-adenosyl-L-homocysteine + phosphatidylcholine (1-16:1, 2-16:1) in the endoplasmic reticulum membrane. phosphatidyl-N,N-dimethylethanolamine methyltransferase (1-16:1, 2-16:1), ER membrane (EC 2.1.1.17, 2.1.1.71), encoded by OPI3 [YJR073C]. PMID 22345606.
- H2O + phosphatidylcholine (1-16:1, 2-16:1) => H+ + palmitoleate + 1-acylglycerophosphocholine (16:1) in the endoplasmic reticulum membrane. PC phospholipase B (1-16:1, 2-16:1), ER membrane (EC 3.1.1.5), encoded by NTE1 [YML059C]. PMID 22345606.
- H2O + 1-acylglycerophosphocholine (16:1) => H+ + palmitoleate + sn-glycero-3-phosphocholine in the endoplasmic reticulum membrane. LPC phospholipase B (16:1), ER membrane (EC 3.1.1.5), encoded by NTE1 [YML059C]. PMID 22345606.
- diglyceride (1-18:0, 2-16:1) + CDP-ethanolamine => H+ + CMP + phosphatidylethanolamine (1-18:0, 2-16:1) in the endoplasmic reticulum membrane. ethanolaminephosphotransferase (1-18:0, 2-16:1), ER membrane (EC 2.7.8.1, 2.7.8.2), encoded by EPT1 [YHR123W]. PMID 22345606.
- S-adenosyl-L-methionine + phosphatidylethanolamine (1-18:0, 2-16:1) => H+ + S-adenosyl-L-homocysteine + phosphatidyl-N-methylethanolamine (1-18:0, 2-16:1) in the endoplasmic reticulum membrane. PE methyltransferase (1-18:0, 2-16:1), ER membrane (EC 2.1.1.17, 2.1.1.71), encoded by CHO2 [YGR157W] or OPI3 [YJR073C]. PMID 22345606.
- S-adenosyl-L-methionine + phosphatidyl-N-methylethanolamine (1-18:0, 2-16:1) => H+ + S-adenosyl-L-homocysteine + phosphatidyl-N,N-dimethylethanolamine (1-18:0, 2-16:1) in the endoplasmic reticulum membrane. phosphatidyl-N-methylethanolamine methyltransferase (1-18:0, 2-16:1), ER membrane (EC 2.1.1.17, 2.1.1.71), encoded by OPI3 [YJR073C]. PMID 22345606.
- S-adenosyl-L-methionine + phosphatidyl-N,N-dimethylethanolamine (1-18:0, 2-16:1) => H+ + S-adenosyl-L-homocysteine + phosphatidylcholine (1-18:0, 2-16:1) in the endoplasmic reticulum membrane. phosphatidyl-N,N-dimethylethanolamine methyltransferase (1-18:0, 2-16:1), ER membrane (EC 2.1.1.17, 2.1.1.71), encoded by OPI3 [YJR073C]. PMID 22345606.
- H2O + phosphatidylcholine (1-18:0, 2-16:1) => H+ + palmitoleate + 1-acylglycerophosphocholine (18:0) in the endoplasmic reticulum membrane. PC phospholipase B (1-18:0, 2-16:1), ER membrane (EC 3.1.1.5), encoded by NTE1 [YML059C]. PMID 22345606.
- H2O + 1-acylglycerophosphocholine (18:0) => H+ + stearate + sn-glycero-3-phosphocholine in the endoplasmic reticulum membrane. LPC phospholipase B (18:0), ER membrane (EC 3.1.1.5), encoded by NTE1 [YML059C]. PMID 22345606.
- diglyceride (1-18:1, 2-16:1) + CDP-ethanolamine => H+ + CMP + phosphatidylethanolamine (1-18:1, 2-16:1) in the endoplasmic reticulum membrane. ethanolaminephosphotransferase (1-18:1, 2-16:1), ER membrane (EC 2.7.8.1, 2.7.8.2), encoded by EPT1 [YHR123W]. PMID 22345606.
- S-adenosyl-L-methionine + phosphatidylethanolamine (1-18:1, 2-16:1) => H+ + S-adenosyl-L-homocysteine + phosphatidyl-N-methylethanolamine (1-18:1, 2-16:1) in the endoplasmic reticulum membrane. PE methyltransferase (1-18:1, 2-16:1), ER membrane (EC 2.1.1.17, 2.1.1.71), encoded by CHO2 [YGR157W] or OPI3 [YJR073C]. PMID 22345606.
- S-adenosyl-L-methionine + phosphatidyl-N-methylethanolamine (1-18:1, 2-16:1) => H+ + S-adenosyl-L-homocysteine + phosphatidyl-N,N-dimethylethanolamine (1-18:1, 2-16:1) in the endoplasmic reticulum membrane. phosphatidyl-N-methylethanolamine methyltransferase (1-18:1, 2-16:1), ER membrane (EC 2.1.1.17, 2.1.1.71), encoded by OPI3 [YJR073C]. PMID 22345606.
- S-adenosyl-L-methionine + phosphatidyl-N,N-dimethylethanolamine (1-18:1, 2-16:1) => H+ + S-adenosyl-L-homocysteine + phosphatidylcholine (1-18:1, 2-16:1) in the endoplasmic reticulum membrane. phosphatidyl-N,N-dimethylethanolamine methyltransferase (1-18:1, 2-16:1), ER membrane (EC 2.1.1.17, 2.1.1.71), encoded by OPI3 [YJR073C]. PMID 22345606.
- H2O + phosphatidylcholine (1-18:1, 2-16:1) => H+ + palmitoleate + 1-acylglycerophosphocholine (18:1) in the endoplasmic reticulum membrane. PC phospholipase B (1-18:1, 2-16:1), ER membrane (EC 3.1.1.5), encoded by NTE1 [YML059C]. PMID 22345606.
- H2O + 1-acylglycerophosphocholine (18:1) => H+ + oleate + sn-glycero-3-phosphocholine in the endoplasmic reticulum membrane. LPC phospholipase B (18:1), ER membrane (EC 3.1.1.5), encoded by NTE1 [YML059C]. PMID 22345606.
- diglyceride (1-16:0, 2-18:1) + CDP-ethanolamine => H+ + CMP + phosphatidylethanolamine (1-16:0, 2-18:1) in the endoplasmic reticulum membrane. ethanolaminephosphotransferase (1-16:0, 2-18:1), ER membrane (EC 2.7.8.1, 2.7.8.2), encoded by EPT1 [YHR123W]. PMID 22345606.
- S-adenosyl-L-methionine + phosphatidylethanolamine (1-16:0, 2-18:1) => H+ + S-adenosyl-L-homocysteine + phosphatidyl-N-methylethanolamine (1-16:0, 2-18:1) in the endoplasmic reticulum membrane. PE methyltransferase (1-16:0, 2-18:1), ER membrane (EC 2.1.1.17, 2.1.1.71), encoded by CHO2 [YGR157W] or OPI3 [YJR073C]. PMID 22345606.
- S-adenosyl-L-methionine + phosphatidyl-N-methylethanolamine (1-16:0, 2-18:1) => H+ + S-adenosyl-L-homocysteine + phosphatidyl-N,N-dimethylethanolamine (1-16:0, 2-18:1) in the endoplasmic reticulum membrane. phosphatidyl-N-methylethanolamine methyltransferase (1-16:0, 2-18:1), ER membrane (EC 2.1.1.17, 2.1.1.71), encoded by OPI3 [YJR073C]. PMID 22345606.
- S-adenosyl-L-methionine + phosphatidyl-N,N-dimethylethanolamine (1-16:0, 2-18:1) => H+ + S-adenosyl-L-homocysteine + phosphatidylcholine (1-16:0, 2-18:1) in the endoplasmic reticulum membrane. phosphatidyl-N,N-dimethylethanolamine methyltransferase (1-16:0, 2-18:1), ER membrane (EC 2.1.1.17, 2.1.1.71), encoded by OPI3 [YJR073C]. PMID 22345606.
- H2O + phosphatidylcholine (1-16:0, 2-18:1) => H+ + oleate + 1-acylglycerophosphocholine (16:0) in the endoplasmic reticulum membrane. PC phospholipase B (1-16:0, 2-18:1), ER membrane (EC 3.1.1.5), encoded by NTE1 [YML059C]. PMID 22345606.
- diglyceride (1-16:1, 2-18:1) + CDP-ethanolamine => H+ + CMP + phosphatidylethanolamine (1-16:1, 2-18:1) in the endoplasmic reticulum membrane. ethanolaminephosphotransferase (1-16:1, 2-18:1), ER membrane (EC 2.7.8.1, 2.7.8.2), encoded by EPT1 [YHR123W]. PMID 22345606.
- S-adenosyl-L-methionine + phosphatidylethanolamine (1-16:1, 2-18:1) => H+ + S-adenosyl-L-homocysteine + phosphatidyl-N-methylethanolamine (1-16:1, 2-18:1) in the endoplasmic reticulum membrane. PE methyltransferase (1-16:1, 2-18:1), ER membrane (EC 2.1.1.17, 2.1.1.71), encoded by CHO2 [YGR157W] or OPI3 [YJR073C]. PMID 22345606.
- S-adenosyl-L-methionine + phosphatidyl-N-methylethanolamine (1-16:1, 2-18:1) => H+ + S-adenosyl-L-homocysteine + phosphatidyl-N,N-dimethylethanolamine (1-16:1, 2-18:1) in the endoplasmic reticulum membrane. phosphatidyl-N-methylethanolamine methyltransferase (1-16:1, 2-18:1), ER membrane (EC 2.1.1.17, 2.1.1.71), encoded by OPI3 [YJR073C]. PMID 22345606.
- S-adenosyl-L-methionine + phosphatidyl-N,N-dimethylethanolamine (1-16:1, 2-18:1) => H+ + S-adenosyl-L-homocysteine + phosphatidylcholine (1-16:1, 2-18:1) in the endoplasmic reticulum membrane. phosphatidyl-N,N-dimethylethanolamine methyltransferase (1-16:1, 2-18:1), ER membrane (EC 2.1.1.17, 2.1.1.71), encoded by OPI3 [YJR073C]. PMID 22345606.
- H2O + phosphatidylcholine (1-16:1, 2-18:1) => H+ + oleate + 1-acylglycerophosphocholine (16:1) in the endoplasmic reticulum membrane. PC phospholipase B (1-16:1, 2-18:1), ER membrane (EC 3.1.1.5), encoded by NTE1 [YML059C]. PMID 22345606.
- diglyceride (1-18:0, 2-18:1) + CDP-ethanolamine => H+ + CMP + phosphatidylethanolamine (1-18:0, 2-18:1) in the endoplasmic reticulum membrane. ethanolaminephosphotransferase (1-18:0, 2-18:1), ER membrane (EC 2.7.8.1, 2.7.8.2), encoded by EPT1 [YHR123W]. PMID 22345606.
- S-adenosyl-L-methionine + phosphatidylethanolamine (1-18:0, 2-18:1) => H+ + S-adenosyl-L-homocysteine + phosphatidyl-N-methylethanolamine (1-18:0, 2-18:1) in the endoplasmic reticulum membrane. PE methyltransferase (1-18:0, 2-18:1), ER membrane (EC 2.1.1.17, 2.1.1.71), encoded by CHO2 [YGR157W] or OPI3 [YJR073C]. PMID 22345606.
- S-adenosyl-L-methionine + phosphatidyl-N-methylethanolamine (1-18:0, 2-18:1) => H+ + S-adenosyl-L-homocysteine + phosphatidyl-N,N-dimethylethanolamine (1-18:0, 2-18:1) in the endoplasmic reticulum membrane. phosphatidyl-N-methylethanolamine methyltransferase (1-18:0, 2-18:1), ER membrane (EC 2.1.1.17, 2.1.1.71), encoded by OPI3 [YJR073C]. PMID 22345606.
- S-adenosyl-L-methionine + phosphatidyl-N,N-dimethylethanolamine (1-18:0, 2-18:1) => H+ + S-adenosyl-L-homocysteine + phosphatidylcholine (1-18:0, 2-18:1) in the endoplasmic reticulum membrane. phosphatidyl-N,N-dimethylethanolamine methyltransferase (1-18:0, 2-18:1), ER membrane (EC 2.1.1.17, 2.1.1.71), encoded by OPI3 [YJR073C]. PMID 22345606.
- H2O + phosphatidylcholine (1-18:0, 2-18:1) => H+ + oleate + 1-acylglycerophosphocholine (18:0) in the endoplasmic reticulum membrane. PC phospholipase B (1-18:0, 2-18:1), ER membrane (EC 3.1.1.5), encoded by NTE1 [YML059C]. PMID 22345606.
- diglyceride (1-18:1, 2-18:1) + CDP-ethanolamine => H+ + CMP + phosphatidylethanolamine (1-18:1, 2-18:1) in the endoplasmic reticulum membrane. ethanolaminephosphotransferase (1-18:1, 2-18:1), ER membrane (EC 2.7.8.1, 2.7.8.2), encoded by EPT1 [YHR123W]. PMID 22345606.
- S-adenosyl-L-methionine + phosphatidylethanolamine (1-18:1, 2-18:1) => H+ + S-adenosyl-L-homocysteine + phosphatidyl-N-methylethanolamine (1-18:1, 2-18:1) in the endoplasmic reticulum membrane. PE methyltransferase (1-18:1, 2-18:1), ER membrane (EC 2.1.1.17, 2.1.1.71), encoded by CHO2 [YGR157W] or OPI3 [YJR073C]. PMID 22345606.
- S-adenosyl-L-methionine + phosphatidyl-N-methylethanolamine (1-18:1, 2-18:1) => H+ + S-adenosyl-L-homocysteine + phosphatidyl-N,N-dimethylethanolamine (1-18:1, 2-18:1) in the endoplasmic reticulum membrane. phosphatidyl-N-methylethanolamine methyltransferase (1-18:1, 2-18:1), ER membrane (EC 2.1.1.17, 2.1.1.71), encoded by OPI3 [YJR073C]. PMID 22345606.
- S-adenosyl-L-methionine + phosphatidyl-N,N-dimethylethanolamine (1-18:1, 2-18:1) => H+ + S-adenosyl-L-homocysteine + phosphatidylcholine (1-18:1, 2-18:1) in the endoplasmic reticulum membrane. phosphatidyl-N,N-dimethylethanolamine methyltransferase (1-18:1, 2-18:1), ER membrane (EC 2.1.1.17, 2.1.1.71), encoded by OPI3 [YJR073C]. PMID 22345606.
- H2O + phosphatidylcholine (1-18:1, 2-18:1) => H+ + oleate + 1-acylglycerophosphocholine (18:1) in the endoplasmic reticulum membrane. PC phospholipase B (1-18:1, 2-18:1), ER membrane (EC 3.1.1.5), encoded by NTE1 [YML059C]. PMID 22345606.
- diglyceride (1-16:0, 2-16:1) + CDP-choline => H+ + CMP + phosphatidylcholine (1-16:0, 2-16:1) in the endoplasmic reticulum membrane. cholinephosphotransferase (1-16:0, 2-16:1), ER membrane (EC 2.7.8.1, 2.7.8.2), encoded by EPT1 [YHR123W] or CPT1 [YNL130C]. PMID 22345606.
- diglyceride (1-16:1, 2-16:1) + CDP-choline => H+ + CMP + phosphatidylcholine (1-16:1, 2-16:1) in the endoplasmic reticulum membrane. cholinephosphotransferase (1-16:1, 2-16:1), ER membrane (EC 2.7.8.1, 2.7.8.2), encoded by EPT1 [YHR123W] or CPT1 [YNL130C]. PMID 22345606.
- diglyceride (1-18:0, 2-16:1) + CDP-choline => H+ + CMP + phosphatidylcholine (1-18:0, 2-16:1) in the endoplasmic reticulum membrane. cholinephosphotransferase (1-18:0, 2-16:1), ER membrane (EC 2.7.8.1, 2.7.8.2), encoded by EPT1 [YHR123W] or CPT1 [YNL130C]. PMID 22345606.
- diglyceride (1-18:1, 2-16:1) + CDP-choline => H+ + CMP + phosphatidylcholine (1-18:1, 2-16:1) in the endoplasmic reticulum membrane. cholinephosphotransferase (1-18:1, 2-16:1), ER membrane (EC 2.7.8.1, 2.7.8.2), encoded by EPT1 [YHR123W] or CPT1 [YNL130C]. PMID 22345606.
- diglyceride (1-16:0, 2-18:1) + CDP-choline => H+ + CMP + phosphatidylcholine (1-16:0, 2-18:1) in the endoplasmic reticulum membrane. cholinephosphotransferase (1-16:0, 2-18:1), ER membrane (EC 2.7.8.1, 2.7.8.2), encoded by EPT1 [YHR123W] or CPT1 [YNL130C]. PMID 22345606.
- diglyceride (1-16:1, 2-18:1) + CDP-choline => H+ + CMP + phosphatidylcholine (1-16:1, 2-18:1) in the endoplasmic reticulum membrane. cholinephosphotransferase (1-16:1, 2-18:1), ER membrane (EC 2.7.8.1, 2.7.8.2), encoded by EPT1 [YHR123W] or CPT1 [YNL130C]. PMID 22345606.
- diglyceride (1-18:0, 2-18:1) + CDP-choline => H+ + CMP + phosphatidylcholine (1-18:0, 2-18:1) in the endoplasmic reticulum membrane. cholinephosphotransferase (1-18:0, 2-18:1), ER membrane (EC 2.7.8.1, 2.7.8.2), encoded by EPT1 [YHR123W] or CPT1 [YNL130C]. PMID 22345606.
- diglyceride (1-18:1, 2-18:1) + CDP-choline => H+ + CMP + phosphatidylcholine (1-18:1, 2-18:1) in the endoplasmic reticulum membrane. cholinephosphotransferase (1-18:1, 2-18:1), ER membrane (EC 2.7.8.1, 2.7.8.2), encoded by EPT1 [YHR123W] or CPT1 [YNL130C]. PMID 22345606.
- H2O + cardiolipin (1-16:0, 2-16:1, 3-16:0, 4-16:1) => H+ + monolysocardiolipin (2-16:1, 3-16:0, 4-16:1) + palmitate in the mitochondrial membrane. CL (1-16:0, 2-16:1, 3-16:0, 4-16:1) phospholipase (1-position), mitochondrial membrane (EC 3.5.1.-), encoded by CLD1 [YGR110W]. PMID 22345606.
- monolysocardiolipin (2-16:1, 3-16:0, 4-16:1) + phosphatidylcholine (1-16:0, 2-16:1) <=> cardiolipin (1-16:1, 2-16:1, 3-16:0, 4-16:1) + 1-acylglycerophosphocholine (16:0) in the mitochondrial membrane. MLCL (2-16:1, 3-16:0, 4-16:1):PC (1-16:0, 2-16:1) acyltransferase, mitochondrial membrane (EC 2.3.1.23), encoded by TAZ1 [YPR140W]. PMID 22345606.
- H2O + cardiolipin (1-16:1, 2-16:1, 3-16:0, 4-16:1) => H+ + palmitate + monolysocardiolipin (1-16:1, 2-16:1, 4-16:1) in the mitochondrial membrane. CL (1-16:1, 2-16:1, 3-16:0, 4-16:1) phospholipase (3-position), mitochondrial membrane (EC 3.5.1.-), encoded by CLD1 [YGR110W]. PMID 22345606.
- monolysocardiolipin (1-16:1, 2-16:1, 4-16:1) + phosphatidylcholine (1-16:0, 2-16:1) <=> cardiolipin (1-16:1, 2-16:1, 3-16:1, 4-16:1) + 1-acylglycerophosphocholine (16:0) in the mitochondrial membrane. MLCL (1-16:1, 2-16:1, 4-16:1):PC (1-16:0, 2-16:1) acyltransferase, mitochondrial membrane (EC 2.3.1.23), encoded by TAZ1 [YPR140W]. PMID 22345606.
- monolysocardiolipin (2-16:1, 3-16:1, 4-16:1) + phosphatidylcholine (1-16:0, 2-16:1) <=> cardiolipin (1-16:1, 2-16:1, 3-16:1, 4-16:1) + 1-acylglycerophosphocholine (16:0) in the mitochondrial membrane. MLCL (2-16:1, 3-16:1, 4-16:1):PC (1-16:0, 2-16:1) acyltransferase, mitochondrial membrane (EC 2.3.1.23), encoded by TAZ1 [YPR140W]. PMID 22345606.
- monolysocardiolipin (2-16:1, 3-16:1, 4-16:1) + phosphatidylcholine (1-16:1, 2-16:1) <=> cardiolipin (1-16:1, 2-16:1, 3-16:1, 4-16:1) + 1-acylglycerophosphocholine (16:1) in the mitochondrial membrane. MLCL (2-16:1, 3-16:1, 4-16:1):PC (1-16:1, 2-16:1) acyltransferase, mitochondrial membrane (EC 2.3.1.23), encoded by TAZ1 [YPR140W]. PMID 22345606.
- monolysocardiolipin (2-16:1, 3-16:1, 4-16:1) + phosphatidylcholine (1-18:0, 2-16:1) <=> cardiolipin (1-16:1, 2-16:1, 3-16:1, 4-16:1) + 1-acylglycerophosphocholine (18:0) in the mitochondrial membrane. MLCL (2-16:1, 3-16:1, 4-16:1):PC (1-18:0, 2-16:1) acyltransferase, mitochondrial membrane (EC 2.3.1.23), encoded by TAZ1 [YPR140W]. PMID 22345606.
- monolysocardiolipin (2-16:1, 3-16:1, 4-16:1) + phosphatidylcholine (1-18:1, 2-16:1) <=> cardiolipin (1-16:1, 2-16:1, 3-16:1, 4-16:1) + 1-acylglycerophosphocholine (18:1) in the mitochondrial membrane. MLCL (2-16:1, 3-16:1, 4-16:1):PC (1-18:1, 2-16:1) acyltransferase, mitochondrial membrane (EC 2.3.1.23), encoded by TAZ1 [YPR140W]. PMID 22345606.
- monolysocardiolipin (1-16:1, 2-16:1, 4-16:1) + phosphatidylcholine (1-16:1, 2-16:1) <=> cardiolipin (1-16:1, 2-16:1, 3-16:1, 4-16:1) + 1-acylglycerophosphocholine (16:1) in the mitochondrial membrane. MLCL (1-16:1, 2-16:1, 4-16:1):PC (1-16:1, 2-16:1) acyltransferase, mitochondrial membrane (EC 2.3.1.23), encoded by TAZ1 [YPR140W]. PMID 22345606.
- monolysocardiolipin (1-16:1, 2-16:1, 4-16:1) + phosphatidylcholine (1-18:0, 2-16:1) <=> cardiolipin (1-16:1, 2-16:1, 3-16:1, 4-16:1) + 1-acylglycerophosphocholine (18:0) in the mitochondrial membrane. MLCL (1-16:1, 2-16:1, 4-16:1):PC (1-18:0, 2-16:1) acyltransferase, mitochondrial membrane (EC 2.3.1.23), encoded by TAZ1 [YPR140W]. PMID 22345606.
- monolysocardiolipin (1-16:1, 2-16:1, 4-16:1) + phosphatidylcholine (1-18:1, 2-16:1) <=> cardiolipin (1-16:1, 2-16:1, 3-16:1, 4-16:1) + 1-acylglycerophosphocholine (18:1) in the mitochondrial membrane. MLCL (1-16:1, 2-16:1, 4-16:1):PC (1-18:1, 2-16:1) acyltransferase, mitochondrial membrane (EC 2.3.1.23), encoded by TAZ1 [YPR140W]. PMID 22345606.
- monolysocardiolipin (2-16:1, 3-16:0, 4-16:1) + phosphatidylcholine (1-18:1, 2-16:1) <=> cardiolipin (1-16:1, 2-16:1, 3-16:0, 4-16:1) + 1-acylglycerophosphocholine (18:1) in the mitochondrial membrane. MLCL (2-16:1, 3-16:0, 4-16:1):PC (1-18:1, 2-16:1) acyltransferase, mitochondrial membrane (EC 2.3.1.23), encoded by TAZ1 [YPR140W]. PMID 22345606.
- monolysocardiolipin (2-16:1, 3-16:0, 4-16:1) + phosphatidylcholine (1-16:1, 2-16:1) <=> cardiolipin (1-16:1, 2-16:1, 3-16:0, 4-16:1) + 1-acylglycerophosphocholine (16:1) in the mitochondrial membrane. MLCL (2-16:1, 3-16:0, 4-16:1):PC (1-16:1, 2-16:1) acyltransferase, mitochondrial membrane (EC 2.3.1.23), encoded by TAZ1 [YPR140W]. PMID 22345606.
- monolysocardiolipin (2-16:1, 3-16:0, 4-16:1) + phosphatidylcholine (1-18:0, 2-16:1) <=> cardiolipin (1-16:1, 2-16:1, 3-16:0, 4-16:1) + 1-acylglycerophosphocholine (18:0) in the mitochondrial membrane. MLCL (2-16:1, 3-16:0, 4-16:1):PC (1-18:0, 2-16:1) acyltransferase, mitochondrial membrane (EC 2.3.1.23), encoded by TAZ1 [YPR140W]. PMID 22345606.
- monolysocardiolipin (2-16:1, 3-16:0, 4-16:1) + phosphatidylcholine (1-18:0, 2-18:1) <=> cardiolipin (1-18:1, 2-16:1, 3-16:0, 4-16:1) + 1-acylglycerophosphocholine (18:0) in the mitochondrial membrane. MLCL (2-16:1, 3-16:0, 4-16:1):PC (1-18:0, 2-18:1) acyltransferase, mitochondrial membrane (EC 2.3.1.23), encoded by TAZ1 [YPR140W]. PMID 22345606.
- H2O + cardiolipin (1-18:1, 2-16:1, 3-16:0, 4-16:1) => H+ + palmitate + monolysocardiolipin (1-18:1, 2-16:1, 4-16:1) in the mitochondrial membrane. CL (1-18:1, 2-16:1, 3-16:0, 4-16:1) phospholipase (3-position), mitochondrial membrane (EC 3.5.1.-), encoded by CLD1 [YGR110W]. PMID 22345606.
- monolysocardiolipin (1-18:1, 2-16:1, 4-16:1) + phosphatidylcholine (1-16:0, 2-16:1) <=> cardiolipin (1-18:1, 2-16:1, 3-16:1, 4-16:1) + 1-acylglycerophosphocholine (16:0) in the mitochondrial membrane. MLCL (1-18:1, 2-16:1, 4-16:1):PC (1-16:0, 2-16:1) acyltransferase, mitochondrial membrane (EC 2.3.1.23), encoded by TAZ1 [YPR140W]. PMID 22345606.
- monolysocardiolipin (2-16:1, 3-16:1, 4-16:1) + phosphatidylcholine (1-16:0, 2-18:1) <=> cardiolipin (1-18:1, 2-16:1, 3-16:1, 4-16:1) + 1-acylglycerophosphocholine (16:0) in the mitochondrial membrane. MLCL (2-16:1, 3-16:1, 4-16:1):PC (1-16:0, 2-18:1) acyltransferase, mitochondrial membrane (EC 2.3.1.23), encoded by TAZ1 [YPR140W]. PMID 22345606.
- monolysocardiolipin (2-16:1, 3-16:1, 4-16:1) + phosphatidylcholine (1-16:1, 2-18:1) <=> cardiolipin (1-18:1, 2-16:1, 3-16:1, 4-16:1) + 1-acylglycerophosphocholine (16:1) in the mitochondrial membrane. MLCL (2-16:1, 3-16:1, 4-16:1):PC (1-16:1, 2-18:1) acyltransferase, mitochondrial membrane (EC 2.3.1.23), encoded by TAZ1 [YPR140W]. PMID 22345606.
- monolysocardiolipin (2-16:1, 3-16:1, 4-16:1) + phosphatidylcholine (1-18:0, 2-18:1) <=> cardiolipin (1-18:1, 2-16:1, 3-16:1, 4-16:1) + 1-acylglycerophosphocholine (18:0) in the mitochondrial membrane. MLCL (2-16:1, 3-16:1, 4-16:1):PC (1-18:0, 2-18:1) acyltransferase, mitochondrial membrane (EC 2.3.1.23), encoded by TAZ1 [YPR140W]. PMID 22345606.
- monolysocardiolipin (2-16:1, 3-16:1, 4-16:1) + phosphatidylcholine (1-18:1, 2-18:1) <=> cardiolipin (1-18:1, 2-16:1, 3-16:1, 4-16:1) + 1-acylglycerophosphocholine (18:1) in the mitochondrial membrane. MLCL (2-16:1, 3-16:1, 4-16:1):PC (1-18:1, 2-18:1) acyltransferase, mitochondrial membrane (EC 2.3.1.23), encoded by TAZ1 [YPR140W]. PMID 22345606.
- monolysocardiolipin (1-18:1, 2-16:1, 4-16:1) + phosphatidylcholine (1-16:1, 2-16:1) <=> cardiolipin (1-18:1, 2-16:1, 3-16:1, 4-16:1) + 1-acylglycerophosphocholine (16:1) in the mitochondrial membrane. MLCL (1-18:1, 2-16:1, 4-16:1):PC (1-16:1, 2-16:1) acyltransferase, mitochondrial membrane (EC 2.3.1.23), encoded by TAZ1 [YPR140W]. PMID 22345606.
- monolysocardiolipin (1-18:1, 2-16:1, 4-16:1) + phosphatidylcholine (1-18:0, 2-16:1) <=> cardiolipin (1-18:1, 2-16:1, 3-16:1, 4-16:1) + 1-acylglycerophosphocholine (18:0) in the mitochondrial membrane. MLCL (1-18:1, 2-16:1, 4-16:1):PC (1-18:0, 2-16:1) acyltransferase, mitochondrial membrane (EC 2.3.1.23), encoded by TAZ1 [YPR140W]. PMID 22345606.
- monolysocardiolipin (1-18:1, 2-16:1, 4-16:1) + phosphatidylcholine (1-18:1, 2-16:1) <=> cardiolipin (1-18:1, 2-16:1, 3-16:1, 4-16:1) + 1-acylglycerophosphocholine (18:1) in the mitochondrial membrane. MLCL (1-18:1, 2-16:1, 4-16:1):PC (1-18:1, 2-16:1) acyltransferase, mitochondrial membrane (EC 2.3.1.23), encoded by TAZ1 [YPR140W]. PMID 22345606.
- monolysocardiolipin (2-16:1, 3-16:0, 4-16:1) + phosphatidylcholine (1-18:1, 2-18:1) <=> cardiolipin (1-18:1, 2-16:1, 3-16:0, 4-16:1) + 1-acylglycerophosphocholine (18:1) in the mitochondrial membrane. MLCL (2-16:1, 3-16:0, 4-16:1):PC (1-18:1, 2-18:1) acyltransferase, mitochondrial membrane (EC 2.3.1.23), encoded by TAZ1 [YPR140W]. PMID 22345606.
- monolysocardiolipin (2-16:1, 3-16:0, 4-16:1) + phosphatidylcholine (1-16:0, 2-18:1) <=> cardiolipin (1-18:1, 2-16:1, 3-16:0, 4-16:1) + 1-acylglycerophosphocholine (16:0) in the mitochondrial membrane. MLCL (2-16:1, 3-16:0, 4-16:1):PC (1-16:0, 2-18:1) acyltransferase, mitochondrial membrane (EC 2.3.1.23), encoded by TAZ1 [YPR140W]. PMID 22345606.
- monolysocardiolipin (2-16:1, 3-16:0, 4-16:1) + phosphatidylcholine (1-16:1, 2-18:1) <=> cardiolipin (1-18:1, 2-16:1, 3-16:0, 4-16:1) + 1-acylglycerophosphocholine (16:1) in the mitochondrial membrane. MLCL (2-16:1, 3-16:0, 4-16:1):PC (1-16:1, 2-18:1) acyltransferase, mitochondrial membrane (EC 2.3.1.23), encoded by TAZ1 [YPR140W]. PMID 22345606.
- monolysocardiolipin (2-16:1, 3-18:0, 4-16:1) + phosphatidylcholine (1-16:1, 2-16:1) <=> cardiolipin (1-16:1, 2-16:1, 3-18:0, 4-16:1) + 1-acylglycerophosphocholine (16:1) in the mitochondrial membrane. MLCL (2-16:1, 3-18:0, 4-16:1):PC (1-16:1, 2-16:1) acyltransferase, mitochondrial membrane (EC 2.3.1.23), encoded by TAZ1 [YPR140W]. PMID 22345606.
- H2O + cardiolipin (1-16:1, 2-16:1, 3-18:0, 4-16:1) => H+ + stearate + monolysocardiolipin (1-16:1, 2-16:1, 4-16:1) in the mitochondrial membrane. CL (1-16:1, 2-16:1, 3-18:0, 4-16:1) phospholipase (3-position), mitochondrial membrane (EC 3.5.1.-), encoded by CLD1 [YGR110W]. PMID 22345606.
- monolysocardiolipin (1-16:1, 2-16:1, 4-16:1) + phosphatidylcholine (1-16:0, 2-18:1) <=> cardiolipin (1-16:1, 2-16:1, 3-18:1, 4-16:1) + 1-acylglycerophosphocholine (16:0) in the mitochondrial membrane. MLCL (1-16:1, 2-16:1, 4-16:1):PC (1-16:0, 2-18:1) acyltransferase, mitochondrial membrane (EC 2.3.1.23), encoded by TAZ1 [YPR140W]. PMID 22345606.
- monolysocardiolipin (2-16:1, 3-18:1, 4-16:1) + phosphatidylcholine (1-16:0, 2-16:1) <=> cardiolipin (1-16:1, 2-16:1, 3-18:1, 4-16:1) + 1-acylglycerophosphocholine (16:0) in the mitochondrial membrane. MLCL (2-16:1, 3-18:1, 4-16:1):PC (1-16:0, 2-16:1) acyltransferase, mitochondrial membrane (EC 2.3.1.23), encoded by TAZ1 [YPR140W]. PMID 22345606.
- monolysocardiolipin (2-16:1, 3-18:1, 4-16:1) + phosphatidylcholine (1-16:1, 2-16:1) <=> cardiolipin (1-16:1, 2-16:1, 3-18:1, 4-16:1) + 1-acylglycerophosphocholine (16:1) in the mitochondrial membrane. MLCL (2-16:1, 3-18:1, 4-16:1):PC (1-16:1, 2-16:1) acyltransferase, mitochondrial membrane (EC 2.3.1.23), encoded by TAZ1 [YPR140W]. PMID 22345606.
- monolysocardiolipin (2-16:1, 3-18:1, 4-16:1) + phosphatidylcholine (1-18:0, 2-16:1) <=> cardiolipin (1-16:1, 2-16:1, 3-18:1, 4-16:1) + 1-acylglycerophosphocholine (18:0) in the mitochondrial membrane. MLCL (2-16:1, 3-18:1, 4-16:1):PC (1-18:0, 2-16:1) acyltransferase, mitochondrial membrane (EC 2.3.1.23), encoded by TAZ1 [YPR140W]. PMID 22345606.
- monolysocardiolipin (2-16:1, 3-18:1, 4-16:1) + phosphatidylcholine (1-18:1, 2-16:1) <=> cardiolipin (1-16:1, 2-16:1, 3-18:1, 4-16:1) + 1-acylglycerophosphocholine (18:1) in the mitochondrial membrane. MLCL (2-16:1, 3-18:1, 4-16:1):PC (1-18:1, 2-16:1) acyltransferase, mitochondrial membrane (EC 2.3.1.23), encoded by TAZ1 [YPR140W]. PMID 22345606.
- monolysocardiolipin (1-16:1, 2-16:1, 4-16:1) + phosphatidylcholine (1-16:1, 2-18:1) <=> cardiolipin (1-16:1, 2-16:1, 3-18:1, 4-16:1) + 1-acylglycerophosphocholine (16:1) in the mitochondrial membrane. MLCL (1-16:1, 2-16:1, 4-16:1):PC (1-16:1, 2-18:1) acyltransferase, mitochondrial membrane (EC 2.3.1.23), encoded by TAZ1 [YPR140W]. PMID 22345606.
- monolysocardiolipin (1-16:1, 2-16:1, 4-16:1) + phosphatidylcholine (1-18:0, 2-18:1) <=> cardiolipin (1-16:1, 2-16:1, 3-18:1, 4-16:1) + 1-acylglycerophosphocholine (18:0) in the mitochondrial membrane. MLCL (1-16:1, 2-16:1, 4-16:1):PC (1-18:0, 2-18:1) acyltransferase, mitochondrial membrane (EC 2.3.1.23), encoded by TAZ1 [YPR140W]. PMID 22345606.
- monolysocardiolipin (1-16:1, 2-16:1, 4-16:1) + phosphatidylcholine (1-18:1, 2-18:1) <=> cardiolipin (1-16:1, 2-16:1, 3-18:1, 4-16:1) + 1-acylglycerophosphocholine (18:1) in the mitochondrial membrane. MLCL (1-16:1, 2-16:1, 4-16:1):PC (1-18:1, 2-18:1) acyltransferase, mitochondrial membrane (EC 2.3.1.23), encoded by TAZ1 [YPR140W]. PMID 22345606.
- monolysocardiolipin (2-16:1, 3-18:0, 4-16:1) + phosphatidylcholine (1-18:1, 2-16:1) <=> cardiolipin (1-16:1, 2-16:1, 3-18:0, 4-16:1) + 1-acylglycerophosphocholine (18:1) in the mitochondrial membrane. MLCL (2-16:1, 3-18:0, 4-16:1):PC (1-18:1, 2-16:1) acyltransferase, mitochondrial membrane (EC 2.3.1.23), encoded by TAZ1 [YPR140W]. PMID 22345606.
- monolysocardiolipin (2-16:1, 3-18:0, 4-16:1) + phosphatidylcholine (1-16:0, 2-16:1) <=> cardiolipin (1-16:1, 2-16:1, 3-18:0, 4-16:1) + 1-acylglycerophosphocholine (16:0) in the mitochondrial membrane. MLCL (2-16:1, 3-18:0, 4-16:1):PC (1-16:0, 2-16:1) acyltransferase, mitochondrial membrane (EC 2.3.1.23), encoded by TAZ1 [YPR140W]. PMID 22345606.
- monolysocardiolipin (2-16:1, 3-18:0, 4-16:1) + phosphatidylcholine (1-18:0, 2-16:1) <=> cardiolipin (1-16:1, 2-16:1, 3-18:0, 4-16:1) + 1-acylglycerophosphocholine (18:0) in the mitochondrial membrane. MLCL (2-16:1, 3-18:0, 4-16:1):PC (1-18:0, 2-16:1) acyltransferase, mitochondrial membrane (EC 2.3.1.23), encoded by TAZ1 [YPR140W]. PMID 22345606.
- monolysocardiolipin (2-16:1, 3-18:0, 4-16:1) + phosphatidylcholine (1-18:0, 2-18:1) <=> cardiolipin (1-18:1, 2-16:1, 3-18:0, 4-16:1) + 1-acylglycerophosphocholine (18:0) in the mitochondrial membrane. MLCL (2-16:1, 3-18:0, 4-16:1):PC (1-18:0, 2-18:1) acyltransferase, mitochondrial membrane (EC 2.3.1.23), encoded by TAZ1 [YPR140W]. PMID 22345606.

Subsystem: Glycerophospholipid metabolism